Folate Metabolism in Bacillus clausii KSM K16
Subsystem of EMBL GEMs Bacillus clausii KSM K16, a genome-scale metabolic model of Bacillus clausii KSM K16. It holds 9 reactions and 9 genes.
The model file names no subsystems; reactions are grouped by the subsystem or pathway that their identifiers have in BiGG, VMH, KEGG or MetaCyc, so a group may be only a fragment of its pathway.

reaction | equation | compartment | EC | gene rule | PMID
AKP1: Alkaline phosphatase  Dihydroneopterin | 2-Amino-4-hydroxy-6-(erythro-1,2,3-trihydroxypropyl)dihydropteridine triphosphate + 3 H2O => Dihydroneopterin + 2 H+ + 3 Phosphate | cytosol | 3.1.3.1 | WP_011248786.1 | -
DHFOR2: Dihydrofolate reductase | 7,8-Dihydrofolate + NADP+ <=> NADPH + Folate | cytosol | - | WP_011247796.1 | -
GCALDD: Glycolaldehyde dehydrogenase | Glycolaldehyde + H2O + NAD+ => Glycolate + 2 H+ + NADH | cytosol | 1.2.1.21 | WP_011244911.1 or WP_011245835.1 | -
HPPK: 2-amino-4-hydroxy-6-hydroxymethyldihydropteridine diphosphokinase | ATP + 2 Amino 4 hydroxy 6 hydroxymethyl 7 8 dihydropteridine => AMP + H+ + 2 Amino 4 hydroxy 6 hydroxymethyl 7 8 dihydropteridine diphosphate | cytosol | - | WP_011244979.1 | -
FOLD3: Dihydropteroate synthase | 4-Aminobenzoate + 2 Amino 4 hydroxy 6 hydroxymethyl 7 8 dihydropteridine diphosphate => Dihydropteroate + Diphosphate | cytosol | 2.5.1.15 | WP_011244977.1 | -
MTHFD: Methylenetetrahydrofolate dehydrogenase (NADP) | 5,10-Methylenetetrahydrofolate + NADP+ <=> 5,10-Methenyltetrahydrofolate + NADPH | cytosol | 1.5.1.5 | WP_035203132.1 | -
MTHFC: Methenyltetrahydrofolate cyclohydrolase | H2O + 5,10-Methenyltetrahydrofolate <=> 10-Formyltetrahydrofolate + H+ | cytosol | 3.5.4.9 | WP_035203132.1 | -
FTHFD: Formyltetrahydrofolate deformylase | 10-Formyltetrahydrofolate + H2O => Formate + H+ + 5,6,7,8-Tetrahydrofolate | cytosol | 3.5.1.10 | WP_011247623.1 | -
MTHFR3: 5 10 methylenetetrahydrofolatereductase  NADPH | 2 H+ + 5,10-Methylenetetrahydrofolate + NADPH => 5-Methyltetrahydrofolate + NADP+ | cytosol | 1.5.1.20 | WP_011246711.1 | -

Genes: WP_011248786.1, WP_011247796.1, WP_011244977.1, WP_011247623.1, WP_011244911.1, WP_011245835.1, WP_011244979.1, WP_035203132.1, WP_011246711.1